PHAs Metabolism in an organism or community that the file does not name
Subsystem of CS_bin_19_pep (JianfengLiu1/Biohydrogen_GEMs_iMeta), a genome-scale metabolic model of an organism or community that the file does not name. It holds 5 reactions.
The model file names no subsystems; reactions are grouped by the subsystem or pathway that their identifiers have in BiGG, VMH, KEGG or MetaCyc, so a group may be only a fragment of its pathway.

1. 3 hydroxyacyl Coa dehydratase   3R  3 hydroxy  7Z  tetradecenyl CoA
   (R)-3-hydroxy-cis-myristol-7-eoyl-CoA <=> H2O + Trans cis tetradeca 2 7 dienoyl CoA  (cytosol)

2. R hydroxy acyl CoA thioesterase  C141
   (R)-3-hydroxy-cis-myristol-7-eoyl-CoA + H2O => 3 hydroxy cis myristol 7 en + CoA + H+  (cytosol)

3. 3R  3 Hydroxyacyl CoANADP oxidoreductase, EC 1.1.1.36
   3-Oxooctanoyl-CoA + H+ + NADPH <=> (R)-Hydroxyoctanoyl-CoA + NADP+  (cytosol)

4. 3 hydroxyacyl Coa dehydratase   3R  3 hydroxyoctanoyl CoA
   (R)-Hydroxyoctanoyl-CoA <=> H2O + Trans-Oct-2-enoyl-CoA  (cytosol)

5. R hydroxy acyl CoA thioesterase  C80
   (R)-Hydroxyoctanoyl-CoA + H2O => 3 hydroxyoctanoic acid + CoA + H+  (cytosol)